Pathway: Fatty acid biosynthesis - Bacillus velezensis SQR9
KEGG pathway bamy00061
Organism: Bacillus velezensis SQR9 (Prokaryotes > Bacteria > Bacilli > Bacillus)
Genes are placed on KEGG's reference pathway by orthology. The organism may not use every step.
Class: Metabolism > Lipid metabolism

Fatty acid biosynthesis, elongation (module M00083, complete in this genome):
1. Acetyl-[acyl-carrier protein] + Malonyl-[acyl-carrier protein] => Acetoacetyl-[acp]. Acetyl-[acyl-carrier protein] + Malonyl-[acyl-carrier protein] <=> Acetoacetyl-[acp] + CO2 + Acyl-carrier protein (R04355, EC 2.3.1.179). Catalysed by 3-oxoacyl-[acyl-carrier-protein] synthase II: V529_05300, fabF (V529_10810).
2. Acetoacetyl-[acp] <=> (3R)-3-Hydroxybutanoyl-[acyl-carrier protein]. (3R)-3-Hydroxybutanoyl-[acyl-carrier protein] + NADP+ <=> Acetoacetyl-[acp] + NADPH + H+ (R04533, EC 1.1.1.100). Catalysed by 3-oxoacyl-[acyl-carrier protein] reductase: fabG (V529_15310), fabG (V529_16290), dfnC (V529_24750), fabG (V529_29250).
3. (3R)-3-Hydroxybutanoyl-[acyl-carrier protein] <=> But-2-enoyl-[acyl-carrier protein]. (3R)-3-Hydroxybutanoyl-[acyl-carrier protein] <=> But-2-enoyl-[acyl-carrier protein] + H2O (R04428, EC 4.2.1.59). Catalysed by 3-hydroxyacyl-[acyl-carrier-protein] dehydratase: ycsD (V529_03870), fabZ (V529_36230).
4. But-2-enoyl-[acyl-carrier protein] <=> Butyryl-[acp]. Butyryl-[acp] + NAD+ <=> But-2-enoyl-[acyl-carrier protein] + NADH + H+ (R04429, EC 1.3.1.9). Catalysed by enoyl-[acyl-carrier protein] reductase I: fabI (V529_11210). Alternatively: Butyryl-[acp] + NADP+ <=> But-2-enoyl-[acyl-carrier protein] + NADPH + H+ (R04430, EC 1.3.1.10, 1.3.1.104). Catalysed by enoyl-[acyl-carrier protein] reductase I: fabI; enoyl-[acyl-carrier protein] reductase III: fabL (V529_08190).
5. Butyryl-[acp] + Malonyl-[acyl-carrier protein] => 3-Oxohexanoyl-[acp]. Butyryl-[acp] + Malonyl-[acyl-carrier protein] <=> 3-Oxohexanoyl-[acp] + CO2 + Acyl-carrier protein (R04952, EC 2.3.1.179). Catalysed by 3-oxoacyl-[acyl-carrier-protein] synthase II: V529_05300, fabF.
6. 3-Oxohexanoyl-[acp] <=> (3R)-3-Hydroxyhexanoyl-[acyl-carrier protein]. (3R)-3-Hydroxyhexanoyl-[acyl-carrier protein] + NADP+ <=> 3-Oxohexanoyl-[acp] + NADPH + H+ (R04953, EC 1.1.1.100). Catalysed by 3-oxoacyl-[acyl-carrier protein] reductase: fabG, dfnC.
7. (3R)-3-Hydroxyhexanoyl-[acyl-carrier protein] <=> trans-Hex-2-enoyl-[acp]. (3R)-3-Hydroxyhexanoyl-[acyl-carrier protein] <=> trans-Hex-2-enoyl-[acp] + H2O (R04954, EC 4.2.1.59). Catalysed by 3-hydroxyacyl-[acyl-carrier-protein] dehydratase: ycsD, fabZ.
8. trans-Hex-2-enoyl-[acp] <=> Hexanoyl-[acp]. Hexanoyl-[acp] + NAD+ <=> trans-Hex-2-enoyl-[acp] + NADH + H+ (R04955, EC 1.3.1.9). Catalysed by enoyl-[acyl-carrier protein] reductase I: fabI. Alternatively: Hexanoyl-[acp] + NADP+ <=> trans-Hex-2-enoyl-[acp] + NADPH + H+ (R04956, EC 1.3.1.10, 1.3.1.104). Catalysed by enoyl-[acyl-carrier protein] reductase I: fabI; enoyl-[acyl-carrier protein] reductase III: fabL.
9. Hexanoyl-[acp] + Malonyl-[acyl-carrier protein] => 3-Oxooctanoyl-[acp]. Hexanoyl-[acp] + Malonyl-[acyl-carrier protein] <=> 3-Oxooctanoyl-[acp] + CO2 + Acyl-carrier protein (R04957, EC 2.3.1.179). Catalysed by 3-oxoacyl-[acyl-carrier-protein] synthase II: V529_05300, fabF.
10. 3-Oxooctanoyl-[acp] <=> (3R)-3-Hydroxyoctanoyl-[acyl-carrier protein]. (3R)-3-Hydroxyoctanoyl-[acyl-carrier protein] + NADP+ <=> 3-Oxooctanoyl-[acp] + NADPH + H+ (R04536, EC 1.1.1.100). Catalysed by 3-oxoacyl-[acyl-carrier protein] reductase: fabG, dfnC.
11. (3R)-3-Hydroxyoctanoyl-[acyl-carrier protein] <=> trans-Oct-2-enoyl-[acp]. (3R)-3-Hydroxyoctanoyl-[acyl-carrier protein] <=> trans-Oct-2-enoyl-[acp] + H2O (R04537, EC 4.2.1.59). Catalysed by 3-hydroxyacyl-[acyl-carrier-protein] dehydratase: ycsD, fabZ.
12. trans-Oct-2-enoyl-[acp] <=> Octanoyl-[acp]. Octanoyl-[acp] + NAD+ <=> trans-Oct-2-enoyl-[acp] + NADH + H+ (R04958, EC 1.3.1.9). Catalysed by enoyl-[acyl-carrier protein] reductase I: fabI. Alternatively: Octanoyl-[acp] + NADP+ <=> trans-Oct-2-enoyl-[acp] + NADPH + H+ (R04959, EC 1.3.1.10, 1.3.1.104). Catalysed by enoyl-[acyl-carrier protein] reductase I: fabI; enoyl-[acyl-carrier protein] reductase III: fabL.
13. Octanoyl-[acp] + Malonyl-[acyl-carrier protein] => 3-Oxodecanoyl-[acp]. Octanoyl-[acp] + Malonyl-[acyl-carrier protein] <=> 3-Oxodecanoyl-[acp] + CO2 + Acyl-carrier protein (R04960, EC 2.3.1.179). Catalysed by 3-oxoacyl-[acyl-carrier-protein] synthase II: V529_05300, fabF.
14. 3-Oxodecanoyl-[acp] <=> (3R)-3-Hydroxydecanoyl-[acyl-carrier protein]. (3R)-3-Hydroxydecanoyl-[acyl-carrier protein] + NADP+ <=> 3-Oxodecanoyl-[acp] + NADPH (R04534, EC 1.1.1.100). Catalysed by 3-oxoacyl-[acyl-carrier protein] reductase: fabG, dfnC.
15. (3R)-3-Hydroxydecanoyl-[acyl-carrier protein] <=> trans-Dec-2-enoyl-[acp]. (3R)-3-Hydroxydecanoyl-[acyl-carrier protein] <=> trans-Dec-2-enoyl-[acp] + H2O (R04535, EC 4.2.1.59). Catalysed by 3-hydroxyacyl-[acyl-carrier-protein] dehydratase: ycsD, fabZ.
16. trans-Dec-2-enoyl-[acp] <=> Decanoyl-[acp]. Decanoyl-[acp] + NAD+ <=> trans-Dec-2-enoyl-[acp] + NADH + H+ (R04961, EC 1.3.1.9). Catalysed by enoyl-[acyl-carrier protein] reductase I: fabI. Alternatively: Decanoyl-[acp] + NADP+ <=> trans-Dec-2-enoyl-[acp] + NADPH + H+ (R04962, EC 1.3.1.10, 1.3.1.104). Catalysed by enoyl-[acyl-carrier protein] reductase I: fabI; enoyl-[acyl-carrier protein] reductase III: fabL.
17. Decanoyl-[acp] + Malonyl-[acyl-carrier protein] => 3-Oxododecanoyl-[acp]. Decanoyl-[acp] + Malonyl-[acyl-carrier protein] <=> 3-Oxododecanoyl-[acp] + CO2 + Acyl-carrier protein (R04963, EC 2.3.1.179). Catalysed by 3-oxoacyl-[acyl-carrier-protein] synthase II: V529_05300, fabF.
18. 3-Oxododecanoyl-[acp] <=> (3R)-3-Hydroxydodecanoyl-[acyl-carrier protein]. (3R)-3-Hydroxydodecanoyl-[acyl-carrier protein] + NADP+ <=> 3-Oxododecanoyl-[acp] + NADPH + H+ (R04964, EC 1.1.1.100). Catalysed by 3-oxoacyl-[acyl-carrier protein] reductase: fabG, dfnC.
19. (3R)-3-Hydroxydodecanoyl-[acyl-carrier protein] <=> trans-Dodec-2-enoyl-[acp]. (3R)-3-Hydroxydodecanoyl-[acyl-carrier protein] <=> trans-Dodec-2-enoyl-[acp] + H2O (R04965, EC 4.2.1.59). Catalysed by 3-hydroxyacyl-[acyl-carrier-protein] dehydratase: ycsD, fabZ.
20. trans-Dodec-2-enoyl-[acp] <=> Dodecanoyl-[acyl-carrier protein]. Dodecanoyl-[acyl-carrier protein] + NAD+ <=> trans-Dodec-2-enoyl-[acp] + NADH + H+ (R04724, EC 1.3.1.9). Catalysed by enoyl-[acyl-carrier protein] reductase I: fabI. Alternatively: Dodecanoyl-[acyl-carrier protein] + NADP+ <=> trans-Dodec-2-enoyl-[acp] + NADPH + H+ (R04725, EC 1.3.1.10, 1.3.1.104). Catalysed by enoyl-[acyl-carrier protein] reductase I: fabI; enoyl-[acyl-carrier protein] reductase III: fabL.
21. Dodecanoyl-[acyl-carrier protein] + Malonyl-[acyl-carrier protein] => 3-Oxotetradecanoyl-[acp]. Dodecanoyl-[acyl-carrier protein] + Malonyl-[acyl-carrier protein] <=> 3-Oxotetradecanoyl-[acp] + CO2 + Acyl-carrier protein (R04726, EC 2.3.1.179). Catalysed by 3-oxoacyl-[acyl-carrier-protein] synthase II: V529_05300, fabF.
22. 3-Oxotetradecanoyl-[acp] <=> (3R)-3-Hydroxytetradecanoyl-[acyl-carrier protein]. (3R)-3-Hydroxytetradecanoyl-[acyl-carrier protein] + NADP+ <=> 3-Oxotetradecanoyl-[acp] + NADPH + H+ (R04566, EC 1.1.1.100). Catalysed by 3-oxoacyl-[acyl-carrier protein] reductase: fabG, dfnC.
23. (3R)-3-Hydroxytetradecanoyl-[acyl-carrier protein] <=> trans-Tetradec-2-enoyl-[acp]. (3R)-3-Hydroxytetradecanoyl-[acyl-carrier protein] <=> trans-Tetradec-2-enoyl-[acp] + H2O (R04568, EC 4.2.1.59). Catalysed by 3-hydroxyacyl-[acyl-carrier-protein] dehydratase: ycsD, fabZ.
24. trans-Tetradec-2-enoyl-[acp] <=> Tetradecanoyl-[acp]. Tetradecanoyl-[acp] + NAD+ <=> trans-Tetradec-2-enoyl-[acp] + NADH + H+ (R04966, EC 1.3.1.9). Catalysed by enoyl-[acyl-carrier protein] reductase I: fabI. Alternatively: Tetradecanoyl-[acp] + NADP+ <=> trans-Tetradec-2-enoyl-[acp] + NADPH + H+ (R04967, EC 1.3.1.10, 1.3.1.104). Catalysed by enoyl-[acyl-carrier protein] reductase I: fabI; enoyl-[acyl-carrier protein] reductase III: fabL.
25. Tetradecanoyl-[acp] + Malonyl-[acyl-carrier protein] => 3-Oxohexadecanoyl-[acp]. Tetradecanoyl-[acp] + Malonyl-[acyl-carrier protein] <=> 3-Oxohexadecanoyl-[acp] + CO2 + Acyl-carrier protein (R04968, EC 2.3.1.179). Catalysed by 3-oxoacyl-[acyl-carrier-protein] synthase II: V529_05300, fabF.
26. 3-Oxohexadecanoyl-[acp] <=> (3R)-3-Hydroxypalmitoyl-[acyl-carrier protein]. (3R)-3-Hydroxypalmitoyl-[acyl-carrier protein] + NADP+ <=> 3-Oxohexadecanoyl-[acp] + NADPH + H+ (R04543, EC 1.1.1.100). Catalysed by 3-oxoacyl-[acyl-carrier protein] reductase: fabG, dfnC.
27. (3R)-3-Hydroxypalmitoyl-[acyl-carrier protein] <=> trans-Hexadec-2-enoyl-[acp]. (3R)-3-Hydroxypalmitoyl-[acyl-carrier protein] <=> trans-Hexadec-2-enoyl-[acp] + H2O (R04544, EC 4.2.1.59). Catalysed by 3-hydroxyacyl-[acyl-carrier-protein] dehydratase: ycsD, fabZ.
28. trans-Hexadec-2-enoyl-[acp] <=> Hexadecanoyl-[acp]. Hexadecanoyl-[acp] + NAD+ <=> trans-Hexadec-2-enoyl-[acp] + NADH + H+ (R04969, EC 1.3.1.9). Catalysed by enoyl-[acyl-carrier protein] reductase I: fabI. Alternatively: Hexadecanoyl-[acp] + NADP+ <=> trans-Hexadec-2-enoyl-[acp] + NADPH + H+ (R04970, EC 1.3.1.10, 1.3.1.104). Catalysed by enoyl-[acyl-carrier protein] reductase I: fabI; enoyl-[acyl-carrier protein] reductase III: fabL.

Fatty acid biosynthesis, initiation (module M00082, complete in this genome):
1. Acetyl-CoA <=> Malonyl-CoA. ATP + Acetyl-CoA + HCO3- <=> ADP + Orthophosphate + Malonyl-CoA (R00742, EC 6.4.1.2). Catalysed by acetyl-CoA carboxylase, biotin carboxylase subunit: yngH (V529_18070), accC (V529_25420); acetyl-CoA carboxylase carboxyl transferase subunit alpha: accA (V529_29130); acetyl-CoA carboxylase carboxyl transferase subunit beta: accD (V529_29140); acetyl-CoA carboxylase biotin carboxyl carrier protein: V529_18060, accB (V529_25430).
2. Malonyl-CoA => Malonyl-[acyl-carrier protein]. Malonyl-CoA + Acyl-carrier protein <=> CoA + Malonyl-[acyl-carrier protein] (R01626, EC 2.3.1.39). Catalysed by [acyl-carrier-protein] S-malonyltransferase: fabD (V529_15300), bmyD (V529_17890).
3. From the substrate of step 1: Acetyl-CoA => Acetyl-[acyl-carrier protein]. Reaction R01624. No gene is listed for this step.
4. Acetyl-[acyl-carrier protein] + Malonyl-[acyl-carrier protein] => Acetoacetyl-[acp]. Reaction R04355 (V529_05300, fabF), as in step 1 of module M00083.
- Alternative to steps 3-4: Acetyl-CoA + Malonyl-[acyl-carrier protein] => Acetoacetyl-[acp]. Acetyl-CoA + Malonyl-[acyl-carrier protein] <=> Acetoacetyl-[acp] + CoA + CO2 (R10707, EC 2.3.1.180). Catalysed by 3-oxoacyl-[acyl-carrier-protein] synthase III: fabHB (V529_09810), fabHA (V529_10800).

Further reactions:
- Hexadecanoic acid => Palmitoyl-CoA. ATP + Hexadecanoic acid + CoA <=> AMP + Palmitoyl-CoA + Diphosphate (R01280, EC 6.2.1.3). Catalysed by long-chain-fatty-acid---CoA ligase: yhfL (V529_09890), lcfA (V529_28480).
- Acyl-[acyl-carrier protein] + Malonyl-[acyl-carrier protein] => 3-Oxoacyl-[acyl-carrier protein]. Acyl-[acyl-carrier protein] + Malonyl-[acyl-carrier protein] <=> 3-Oxoacyl-[acyl-carrier protein] + CO2 + Acyl-carrier protein (R02768, EC 2.3.1.179). Catalysed by 3-oxoacyl-[acyl-carrier-protein] synthase II: V529_05300, fabF.
- 3-Oxoacyl-[acyl-carrier protein] <=> (3R)-3-Hydroxyacyl-[acyl-carrier protein]. (3R)-3-Hydroxyacyl-[acyl-carrier protein] + NADP+ <=> 3-Oxoacyl-[acyl-carrier protein] + NADPH + H+ (R02767, EC 1.1.1.100). Catalysed by 3-oxoacyl-[acyl-carrier protein] reductase: fabG, dfnC.
- (3R)-3-Hydroxyacyl-[acyl-carrier protein] <=> trans-2,3-Dehydroacyl-[acyl-carrier protein]. (3R)-3-Hydroxyacyl-[acyl-carrier protein] <=> trans-2,3-Dehydroacyl-[acyl-carrier protein] + H2O (R10208, EC 4.2.1.59). Catalysed by 3-hydroxyacyl-[acyl-carrier-protein] dehydratase: ycsD, fabZ.
- trans-2,3-Dehydroacyl-[acyl-carrier protein] <=> Acyl-[acyl-carrier protein]. Acyl-[acyl-carrier protein] + NAD+ <=> trans-2,3-Dehydroacyl-[acyl-carrier protein] + NADH + H+ (R01403, EC 1.3.1.9). Catalysed by enoyl-[acyl-carrier protein] reductase I: fabI.
- trans-2,3-Dehydroacyl-[acyl-carrier protein] <=> Acyl-[acyl-carrier protein]. Acyl-[acyl-carrier protein] + NADP+ <=> trans-2,3-Dehydroacyl-[acyl-carrier protein] + NADPH + H+ (R01404, EC 1.3.1.10, 1.3.1.104). Catalysed by enoyl-[acyl-carrier protein] reductase I: fabI; enoyl-[acyl-carrier protein] reductase III: fabL.
- Hexadecanoyl-[acp] + Malonyl-[acyl-carrier protein] => 3-Oxostearoyl-[acp]. Hexadecanoyl-[acp] + Malonyl-[acyl-carrier protein] <=> 3-Oxostearoyl-[acp] + Acyl-carrier protein + CO2 (R07762, EC 2.3.1.179). Catalysed by 3-oxoacyl-[acyl-carrier-protein] synthase II: V529_05300, fabF.
- 3-Oxostearoyl-[acp] <=> (3R)-3-Hydroxyoctadecanoyl-[acyl-carrier protein]. 3-Oxostearoyl-[acp] + NADPH + H+ <=> (3R)-3-Hydroxyoctadecanoyl-[acyl-carrier protein] + NADP+ (R07763, EC 1.1.1.100). Catalysed by 3-oxoacyl-[acyl-carrier protein] reductase: fabG, dfnC.
- (3R)-3-Hydroxyoctadecanoyl-[acyl-carrier protein] <=> (2E)-Octadecenoyl-[acp]. (3R)-3-Hydroxyoctadecanoyl-[acyl-carrier protein] <=> (2E)-Octadecenoyl-[acp] + H2O (R07764, EC 2.3.1.-, 4.2.1.-). Catalysed by 3-hydroxyacyl-[acyl-carrier-protein] dehydratase: ycsD, fabZ.
- (2E)-Octadecenoyl-[acp] <=> Octadecanoyl-[acyl-carrier protein]. (2E)-Octadecenoyl-[acp] + NADH + H+ <=> Octadecanoyl-[acyl-carrier protein] + NAD+ (R07765, EC 1.3.1.9). Catalysed by enoyl-[acyl-carrier protein] reductase I: fabI.
- Long-chain fatty acid => Long-chain acyl-CoA. ATP + Long-chain fatty acid + CoA <=> AMP + Diphosphate + Long-chain acyl-CoA (R00390, EC 6.2.1.3). Catalysed by long-chain-fatty-acid---CoA ligase: yhfL, lcfA.

Modules complete in this genome:
- beta-Oxidation, acyl-CoA synthesis (M00086)
- Fatty acid biosynthesis, initiation (M00082)
- Fatty acid biosynthesis, elongation (M00083)
